O-Antigen repeat unit biosynthesis - Sphingobacterium sp. 21
KEGG pathway shg00542
Organism: Sphingobacterium sp. 21 (Prokaryotes > Bacteria > Bacteroidota > Sphingobacterium)
Derived from the reference map by orthology, which does not show that the pathway is active here.
Class: Metabolism > Glycan biosynthesis and metabolism

## Genes
Sph21_1781: glycosyl transferase family 4 [K02851; EC 2.7.8.33, 2.7.8.35]
Sph21_1832: glycosyl transferase family 4 [K02851; EC 2.7.8.33, 2.7.8.35]
